KBase model GCF_000021545.1: Pantothenate and CoA biosynthesis
Organism: Sulfurihydrogenibium azorense Az-Fu1
11 reactions and 9 genes.
The model file names no subsystems; reactions are grouped by the subsystem or pathway that their identifiers have in BiGG, VMH, KEGG or MetaCyc, so a group may be only a fragment of its pathway.

- CoA + apo-ACP <-> Adenosine 3-5-bisphosphate + ACP in the cytosol. CoA:apo-[acyl-carrier-protein] pantetheinephosphotransferase (EC 2.7.8.-, 2.7.8.7), encoded by SULAZ_RS00900.
- ATP + PAN <-> ADP + H+ + 4-phosphopantothenate in the cytosol. ATP:pantothenate 4'-phosphotransferase (EC 2.7.1.33), encoded by SULAZ_RS08375.
- CTP + L-Cysteine + 4-phosphopantothenate -> PPi + CMP + 2 H+ + (R)-4'-Phosphopantothenoyl-L-cysteine in the cytosol. (R)-4'-Phosphopantothenate:L-cysteine ligase (EC 6.3.2.5), encoded by SULAZ_RS04680.
- H+ + (R)-4'-Phosphopantothenoyl-L-cysteine -> CO2 + Phosphopantetheine in the cytosol. N-[(R)-4'-Phosphopantothenoyl]-L-cysteine carboxy-lyase (EC 4.1.1.36), encoded by SULAZ_RS04680.
- ATP + Phosphopantetheine <-> PPi + Dephospho-CoA in the cytosol. ATP:pantetheine-4'-phosphate adenylyltransferase (EC 2.7.7.3), encoded by SULAZ_RS06995.
- ATP + Dephospho-CoA -> ADP + CoA + H+ in the cytosol. ATP:dephospho-CoA 3'-phosphotransferase (EC 2.7.1.24), encoded by SULAZ_RS08390.
- ATP + L-Cysteine + 4-phosphopantothenate -> PPi + AMP + 2 H+ + (R)-4'-Phosphopantothenoyl-L-cysteine in the cytosol. (R)-4'-Phosphopantothenate:L-cysteine ligase (EC 6.3.2.5, 6.3.2.51), encoded by SULAZ_RS04680.
- NADP + Pantoate <-> NADPH + H+ + 2-Dehydropantoate in the cytosol. (R)-Pantoate:NADP+ 2-oxidoreductase (EC 1.1.1.169), encoded by SULAZ_RS00390 or SULAZ_RS08165.
- H2O + 3-Methyl-2-oxobutanoate + 5-10-Methylenetetrahydrofolate <-> Tetrahydrofolate + 2-Dehydropantoate in the cytosol. 5,10-Methylenetetrahydrofolate:3-methyl-2-oxobutanoate hydroxymethyltransferase (EC 2.1.2.11), encoded by SULAZ_RS06810.
- NADPH + H+ + ALCTT <-> NADP + 2,3-Dihydroxy-isovalerate in the cytosol. 2,3-Dihydroxy-3-methylbutanoate:NADP+ oxidoreductase (isomerizing) (EC 1.1.1.86), encoded by SULAZ_RS00390.
- 2,3-Dihydroxy-isovalerate -> H2O + 3-Methyl-2-oxobutanoate in the cytosol. 2,3-Dihydroxy-3-methylbutanoate hydro-lyase (EC 4.2.1.9), encoded by SULAZ_RS04380.